One subsystem of 2702.491 (emmamglass/bacterialvaginosis_interactions), a genome-scale metabolic model of Gardnerella vaginalis: 17 reactions and 20 genes.
The model file names no subsystems; reactions are grouped by the subsystem or pathway that their identifiers have in BiGG, VMH, KEGG or MetaCyc, so a group may be only a fragment of its pathway.
The model names genes by KEGG entries, such as mib:UY43_C0001G0586. These are probably homologs, not this organism's own genes.

- 3-Phosphoglycerate <=> 2-Phospho-D-glycerate in the cytosol. 2-Phospho-D-glycerate 2,3-phosphomutase (EC 5.4.2.1, 5.4.2.11, 5.4.2.12), encoded by mib:UY43_C0001G0586 or dei:C4375_07845 or gvg:HMPREF0421_20538 or bcho:BcFMB_06125.
- 2-Phospho-D-glycerate <=> Phosphoenolpyruvate + H2O in the cytosol. 14-3-2-protein (EC 4.2.1.11), encoded by gva:HMPREF0424_0662.
- ADP + Phosphoenolpyruvate + H+ <=> ATP + Pyruvate in the cytosol. ATP:pyruvate 2-O-phosphotransferase (EC 2.7.1.40), encoded by gva:HMPREF0424_0607.
- L-Lactate + NAD <=> NADH + Pyruvate + H+ in the cytosol. (S)-Lactate:NAD+ oxidoreductase (EC 1.1.1.27), encoded by gva:HMPREF0424_0663.
- Pyruvate + TPP + H+ => CO2 + 2-Hydroxyethyl-ThPP in the cytosol. pyruvate dehydrogenase E1 component alpha subunit (EC 1.2.4.1, 2.2.1.6, 4.1.1.1), encoded by gva:HMPREF0424_1043.
- Glucose-1-phosphate <=> D-glucose-6-phosphate in the cytosol. Phosphoglucomutase (EC 5.4.2.2, 5.4.2.5), encoded by scou:SCORR_v1c07590 or gva:HMPREF0424_0298.
- D-glucose-6-phosphate <=> beta-D-Glucose 6-phosphate in the cytosol. Glucose-6-Phosphate Isomerase (EC 5.1.3.15, 5.3.1.9), encoded by gvh:HMPREF9231_0314.
- beta-D-Glucose 6-phosphate <=> D-fructose-6-phosphate in the cytosol. Glucose-6-Phosphate Isomerase (EC 5.3.1.9), encoded by gvh:HMPREF9231_0314.
- ATP + beta-D-Glucose <=> ADP + H+ + beta-D-Glucose 6-phosphate in the cytosol. Glucokinase (EC 2.7.1.1, 2.7.1.2), encoded by gvh:HMPREF9231_0053.
- 1,6-di-O-phosphonato-beta-D-fructofuranose <=> Glycerone-phosphate + Glyceraldehyde3-phosphate in the cytosol. 1,6-Diphosphofructose aldolase (EC 4.1.2.13), encoded by gva:HMPREF0424_0114.
- Glyceraldehyde3-phosphate <=> Glycerone-phosphate in the cytosol. Triosephosphate Isomerase (EC 5.3.1.1), encoded by gva:HMPREF0424_0907.
- NAD + Phosphate + Glyceraldehyde3-phosphate <=> NADH + H+ + 1,3-Bisphospho-D-glycerate in the cytosol. 3-phosphoglyceraldehyde dehydrogenase (EC 1.2.1.12, 1.2.1.59), encoded by gva:HMPREF0424_0471 or gvg:HMPREF0421_21168.
- ATP + 3-Phosphoglycerate <=> 1,3-Bisphospho-D-glycerate + ADP in the cytosol. 3-PGK (EC 2.7.2.3), encoded by dsd:GD606_04755 or gva:HMPREF0424_0908.
- Ethanol + NAD <=> NADH + H+ + Acetaldehyde in the cytosol. ALCOHOL-DEHYDROG-RXN (EC 1.1.1.1, 1.1.1.71), encoded by gva:HMPREF0424_0254.
- H2O + Glucose-1-phosphate => Phosphate + ALPHA-D-GLUCOSE in the cytosol. Alpha-D-Glucose-1-Phosphate Phosphohydrolase (EC 3.1.3.10), encoded by gvh:HMPREF9231_1023.
- ATP + ALPHA-D-GLUCOSE <=> ADP + H+ + 6-O-phosphonato-alpha-D-glucopyranose in the cytosol. ATP:alpha-D-glucose 6-phosphotransferase (EC 2.7.1.1, 2.7.1.2), encoded by gvh:HMPREF9231_0053.
- 6-O-phosphonato-alpha-D-glucopyranose <=> 6-O-phosphonato-beta-D-fructofuranose in the cytosol. RXN-6182 (EC 5.3.1.9), encoded by gvh:HMPREF9231_0314.

Subsystem: Glycolysis / Gluconeogenesis